One subsystem of P3_C11 (Mvgnu/glyclact), a genome-scale metabolic model of an organism or community that the file does not name: 21 reactions and 7 genes.
The model file names no subsystems; reactions are grouped by the subsystem or pathway that their identifiers have in BiGG, VMH, KEGG or MetaCyc, so a group may be only a fragment of its pathway.

- AMP + Inorganic triphosphate <=> ADP + Diphosphate in the cytosol. Adenylate kinase (Inorganic triphosphate) (EC 2.7.4.3), encoded by FEBAMMCA_02403.
- AMP + Inorganic triphosphate <=> ADP + Diphosphate in the cytosol. Adenylate kinase (Inorganic triphosphate), encoded by FEBAMMCA_02403.
- ADPribose + H2O => AMP + Alpha-D-Ribose 5-phosphate + 2 H+ in the cytosol. ADPribose diphosphatase, encoded by FEBAMMCA_01326.
- ATP + Ammonium + UTP => ADP + CTP + 2 H+ + Phosphate in the cytosol. CTP synthase  NH3 (EC 6.3.4.2), encoded by FEBAMMCA_00943.
- ATP + Deoxyribose => 2-Deoxy-D-ribose 5-phosphate + ADP + H+ in the cytosol. Deoxyribokinase, no gene assigned.
- ATP + L-Glutamate + TRNA (Glu) => AMP + L-Glutamyl-tRNA(Glu) + Diphosphate in the cytosol. Glutamyl-tRNA synthetase, encoded by FEBAMMCA_00250.
- 5-Methylcytosine + H2O + H+ => Ammonium + Thymine in the cytosol. 5-Methylcytosine aminohydrolase (EC 3.5.4.1), encoded by FEBAMMCA_01279.
- DTTP + NAD+ <=> DTDP + NADP+ + H+ in the cytosol. NAD kinase dTTP, no gene assigned.
- DITP(4-) + H2O => DIMP C10H12N4O7P + Diphosphate + H+ in the cytosol. Nucleoside triphosphate pyrophosphorylase (ditp), encoded by FEBAMMCA_02788.
- H2O + XTP => Diphosphate + Xanthosine 5'-phosphate + H+ in the cytosol. Nucleoside triphosphate pyrophosphorylase (xtp), encoded by FEBAMMCA_02788.
- DGTP + H2O => DGMP + Diphosphate + H+ in the cytosol. Nucleoside triphosphate pyrophosphorylase (dgtp), encoded by FEBAMMCA_02788.
- GTP + H2O => GMP + Diphosphate + H+ in the cytosol. Nucleoside triphosphate pyrophosphorylase (gtp), encoded by FEBAMMCA_02788.
- H2O + UTP => Diphosphate + UMP + H+ in the cytosol. Nucleoside triphosphate pyrophosphorylase (utp), encoded by FEBAMMCA_02788.
- H2O + ITP => IMP + Diphosphate + H+ in the cytosol. Nucleoside triphosphate pyrophosphorylase (itp), encoded by FEBAMMCA_02788.
- Deoxyinosine + Phosphate <=> 2-Deoxy-D-ribose 1-phosphate + Hypoxanthine in the cytosol. Purine-nucleoside phosphorylase (Deoxyinosine), no gene assigned.
- Deoxyuridine + Phosphate <=> 2-Deoxy-D-ribose 1-phosphate + Uracil in the cytosol. Deoxyuridine phosphorylase, no gene assigned.
- Phosphate + Xanthosine <=> Alpha-D-Ribose 1-phosphate + Xanthine in the cytosol. Purine-nucleoside phosphorylase (Xanthosine), no gene assigned.
- ATP + Thymidine => ADP + DTMP + H+ in the cytosol. Thymidine kinase (ATP:thymidine), encoded by FEBAMMCA_02509.
- Cytidine + UTP => CMP + UDP + H+ in the cytosol. UTP cytidine 5'-phosphotransferase, no gene assigned.
- ATP + Deoxyuridine => ADP + DUMP + H+ in the cytosol. Deoxyuridine kinase (ATP:Deoxyuridine), encoded by FEBAMMCA_02509.
- DUMP + H2O => Deoxyuridine + Phosphate in the cytosol. 5'-nucleotidase (dUMP), encoded by FEBAMMCA_02509.

Subsystem: Nucleotide Metabolism